One subsystem of AGORA 1.03 Ruminococcus flavefaciens ATCC 19208, a genome-scale metabolic model of Ruminococcus flavefaciens ATCC 19208: 50 reactions and 27 genes.

1. deoxycytidine kinase
   ATP + Deoxycytidine <=> ADP + dCMP + proton  (cytosol)

2. Cytidylate Kinase (dCMP), EC 2.7.4.13, 2.7.4.14, 2.7.4.25
   ATP + dCMP <=> ADP + dCDP  (cytosol)
   Genes: g.210295.CDS.2032 or g.210295.CDS.2204 or g.210295.CDS.403

3. Nucleoside-Diphosphate Kinase (ATP:dCDP), EC 2.7.4.6
   ATP + dCDP <=> ADP + dCTP  (cytosol)

4. dCTP deaminase, EC 3.5.4.13
   dCTP + Water + proton => dUTP + Ammonium  (cytosol)
   Genes: g.210295.CDS.2382

5. Nucleoside-Diphosphate Kinase (ATP:dUDP), EC 2.7.4.6
   ATP + dUDP <=> ADP + dUTP  (cytosol)

6. Adenylate Kinase, EC 2.7.4.3
   AMP + ATP <=> 2 ADP  (cytosol)
   Genes: g.210295.CDS.258

7. ADPribose Diphosphatase, EC 3.6.1.13
   ADPribose + Water => AMP + 2 proton + alpha-D-Ribose 5-phosphate  (cytosol)
   Genes: g.210295.CDS.1689 or g.210295.CDS.1265 or g.210295.CDS.1406

8. Adenylosuccinate Synthase, EC 6.3.4.4
   L-aspartate(1-) + GTP + IMP => N6-(1,2-Dicarboxyethyl)-AMP + GDP + 2 proton + hydrogenphosphate  (cytosol)
   Genes: g.210295.CDS.2523

9. 3, 5-Bisphosphate Nucleotidase, EC 3.1.3.7, 3.1.3.97
   Water + adenosine 3,5-bismonophosphate(4-) => AMP + hydrogenphosphate  (cytosol)
   Genes: unknown gene

10. ATPcytidine 5-Phosphotransferase, EC 2.7.1.213, 2.7.1.48
   ATP + Cytidine => ADP + CMP + proton  (cytosol)
   Genes: g.210295.CDS.454 or g.210295.CDS.725

11. cytidine kinase (GTP), EC 2.7.1.213, 2.7.1.48
   Cytidine + GTP => CMP + GDP + proton  (cytosol)
   Genes: g.210295.CDS.725 or g.210295.CDS.454

12. Cytidylate Kinase (CMP), EC 2.7.4.14, 2.7.4.25
   ATP + CMP <=> ADP + CDP  (cytosol)
   Genes: g.210295.CDS.403 or g.210295.CDS.2204 or g.210295.CDS.2032

13. Nucleoside-Diphosphate Kinase (ATP:CDP), EC 2.7.4.6
   ATP + CDP <=> ADP + CTP  (cytosol)

14. dCTP deaminase, EC 3.5.4.13
   CTP + Water + proton => Ammonium + UTP  (cytosol)
   Genes: g.210295.CDS.2382

15. CTP Synthase (NH3), EC 6.3.4.2
   ATP + Ammonium + UTP => ADP + CTP + 2 proton + hydrogenphosphate  (cytosol)
   Genes: g.210295.CDS.2020 or g.210295.CDS.194

16. ribonucleoside-triphosphate reductase (CTP), EC 1.17.4.2
   CTP + Reduced thioredoxin => dCTP + Water + Oxidized thioredoxin  (cytosol)
   Genes: g.210295.CDS.1754 or g.210295.CDS.149 or g.210295.CDS.1385

17. UTPcytidine 5-phosphotransferase
   Cytidine + UTP => CMP + proton + UDP  (cytosol)
   Genes: g.210295.CDS.725 or g.210295.CDS.454

18. Nucleoside-Diphosphate Kinase (ATP:UDP), EC 2.7.4.6
   ATP + UDP <=> ADP + UTP  (cytosol)

19. ribonucleoside-triphosphate reductase (UTP), EC 1.17.4.2
   Reduced thioredoxin + UTP => dUTP + Water + Oxidized thioredoxin  (cytosol)
   Genes: g.210295.CDS.1754 or g.210295.CDS.1385 or g.210295.CDS.149

20. Deoxyuridine Phosphorylase, EC 2.4.2.1, 2.4.2.2, 2.4.2.3
   Deoxyuridine + hydrogenphosphate <=> 2-Deoxy-D-ribose 1-phosphate + uracil  (cytosol)
   Genes: g.210295.CDS.690 or g.210295.CDS.1684

21. IMP Dehydrogenase, EC 1.1.1.205
   Water + IMP + Nicotinamide adenine dinucleotide => proton + Nicotinamide adenine dinucleotide - reduced + Xanthosine 5-phosphate  (cytosol)
   Genes: g.210295.CDS.2578

22. GMP Synthase, EC 6.3.5.2
   ATP + L-glutamine + Water + Xanthosine 5-phosphate => AMP + L-glutamate(1-) + GMP + 2 proton + Diphosphate  (cytosol)
   Genes: g.210295.CDS.265

23. Guanylate Kinase (GMP:ATP), EC 2.7.4.8
   ATP + GMP <=> ADP + GDP  (cytosol)
   Genes: (g.210295.CDS.2372 or g.210295.CDS.635) or (g.210295.CDS.635 or g.210295.CDS.2372)

24. guanylate kinase (GMPdATP), EC 2.7.4.8
   dATP + GMP <=> dADP + GDP  (cytosol)
   Genes: g.210295.CDS.635 or g.210295.CDS.2372

25. Nucleoside-Diphosphate Kinase (ATP:dADP), EC 2.7.4.6
   ATP + dADP <=> ADP + dATP  (cytosol)

26. ATP:AMP Phosphotransferase Ec:2.7.4.11
   ATP + dAMP(2-) <=> ADP + dADP  (cytosol)
   Genes: g.210295.CDS.258

27. 5-Nucleotidase (GMP), EC 3.1.3.5
   GMP + Water => Guanosine + hydrogenphosphate  (cytosol)

28. Guanosine Aminohydrolase, EC 3.5.4.15
   Guanosine + Water + proton <=> Ammonium + xanthosine  (cytosol)
   Genes: g.210295.CDS.1766

29. Purine-Nucleoside Phosphorylase (Xanthosine), EC 2.4.2.-, 2.4.2.1
   hydrogenphosphate + xanthosine <=> alpha-D-Ribose 1-phosphate + Xanthine  (cytosol)
   Genes: g.210295.CDS.690

30. Purine-Nucleoside Phosphorylase (Adenosine), EC 2.4.2.1
   Adenosine + hydrogenphosphate <=> Adenine + alpha-D-Ribose 1-phosphate  (cytosol)
   Genes: g.210295.CDS.690

31. 5-Nucleotidase (XMP), EC 3.1.3.5
   Water + Xanthosine 5-phosphate => hydrogenphosphate + xanthosine  (cytosol)

32. Nucleoside-Diphosphate Kinase (ATP:GDP), EC 2.7.4.6
   ATP + GDP <=> ADP + GTP  (cytosol)

33. 5-Nucleotidase (dAMP), EC 3.1.3.5, 3.1.3.89
   dAMP(2-) + Water => 2-deoxyadenosine + hydrogenphosphate  (cytosol)

34. 5-Nucleotidase (AMP), EC 3.1.3.5
   AMP + Water => Adenosine + hydrogenphosphate  (cytosol)

35. Adenosine Kinase, EC 2.7.1.20, 2.7.1.74
   Adenosine + ATP => ADP + AMP + proton  (cytosol)
   Genes: g.210295.CDS.1819

36. ribonucleoside-triphosphate reductase (ATP), EC 1.17.4.2
   ATP + Reduced thioredoxin => dATP + Water + Oxidized thioredoxin  (cytosol)
   Genes: g.210295.CDS.1385 or g.210295.CDS.149 or g.210295.CDS.1754

37. ribonucleoside-triphosphate reductase (GTP), EC 1.17.4.2
   GTP + Reduced thioredoxin => dGTP + Water + Oxidized thioredoxin  (cytosol)
   Genes: g.210295.CDS.149 or g.210295.CDS.1385 or g.210295.CDS.1754

38. Nucleoside-Diphosphate Kinase (ATP:dGDP), EC 2.7.4.6
   ATP + dGDP <=> ADP + dGTP  (cytosol)

39. Nucleoside triphosphate tripolyhydrolase, EC 3.1.5.1
   dGTP + Water => Deoxyguanosine + triphosphate(5-)  (cytosol)
   Genes: g.210295.CDS.2349 or g.210295.CDS.2849

40. ATP:Deoxyguanosine 5-Phosphotransferase
   ATP + Deoxyguanosine => ADP + dGMP + proton  (cytosol)

41. Deoxyguanylate Kinase (dGMP:ATP), EC 2.7.4.12, 2.7.4.13, 2.7.4.8
   ATP + dGMP <=> ADP + dGDP  (cytosol)
   Genes: (g.210295.CDS.2372 or g.210295.CDS.635) or (g.210295.CDS.2372 or g.210295.CDS.635)

42. 5-Nucleotidase (dGMP), EC 3.1.3.5, 3.1.3.89
   dGMP + Water => Deoxyguanosine + hydrogenphosphate  (cytosol)

43. adenylate kinase (Inorganic triphosphate), EC 2.7.4.3
   AMP + triphosphate(5-) <=> ADP + Diphosphate  (cytosol)
   Genes: g.210295.CDS.258

44. Thymidine Kinase (ATP:Thymidine), EC 2.7.1.145, 2.7.1.21
   ATP + Thymidine => ADP + dTMP + proton  (cytosol)

45. DTMP Kinase, EC 2.7.4.12, 2.7.4.13, 2.7.4.9
   ATP + dTMP => ADP + dTDP  (cytosol)

46. Nucleoside-Diphosphate Kinase (ATP:dTDP), EC 2.7.4.6
   ATP + dTDP <=> ADP + dTTP  (cytosol)

47. UMP Kinase, EC 2.7.4.14, 2.7.4.22, 2.7.4.4
   ATP + UMP <=> ADP + UDP  (cytosol)
   Genes: g.210295.CDS.1896 or g.210295.CDS.258 or (g.210295.CDS.2372 or g.210295.CDS.635)

48. ATP:dUMP Phosphotransferase
   ATP + dUMP <=> ADP + dUDP  (cytosol)
   Genes: g.210295.CDS.1896 or (g.210295.CDS.635 or g.210295.CDS.2372)

49. ITPcytidine 5-phosphotransferase
   Cytidine + ITP(3-) => CMP + proton + IDP(3-)  (cytosol)
   Genes: g.210295.CDS.2204 or g.210295.CDS.403 or g.210295.CDS.2032

50. Nucleoside-Diphosphate Kinase (ATP:IDP), EC 2.7.4.6
   ATP + IDP(3-) <=> ADP + ITP(3-)  (cytosol)

Genes: g.210295.CDS.258, g.210295.CDS.1819, g.210295.CDS.1689, g.210295.CDS.1265, g.210295.CDS.1406, g.210295.CDS.2523, g.210295.CDS.2020, g.210295.CDS.194, g.210295.CDS.454, g.210295.CDS.725, g.210295.CDS.2204, g.210295.CDS.403, g.210295.CDS.2032, g.210295.CDS.2382, g.210295.CDS.2372, g.210295.CDS.635, g.210295.CDS.690, g.210295.CDS.1684, g.210295.CDS.265, g.210295.CDS.2578, g.210295.CDS.2349, g.210295.CDS.2849, g.210295.CDS.1385, g.210295.CDS.149, g.210295.CDS.1754, g.210295.CDS.1896, g.210295.CDS.1766

Subsystem: Nucleotide interconversion